filtered-Reactions.tbl (DriesClose/Validation-PaRMMoSaHN): L-tyrosine biosynthesis III
Organism: an organism or community that the file does not name
3 reactions and 4 genes.

1. Chorismate pyruvatemutase, EC 5.4.99.5
   Chorismate => Prephenate  (cytosol)
   Genes: EGBHEG_08280
   KEGG R01715; MetaNetX MNXR96708

2. L-arogenate:2-oxoglutarate aminotransferase, EC 2.6.1.78
   Oxaloacetate + Pretyrosine <=> L-Aspartate + Prephenate  (cytosol)
   Genes: EGBHEG_00200 or EGBHEG_09735 or EGBHEG_10665
   KEGG R01731; MetaNetX MNXR107146

3. L-arogenate:2-oxoglutarate aminotransferase, EC 2.6.1.79
   2-Oxoglutarate + Pretyrosine <=> L-Glutamate + Prephenate  (cytosol)
   Genes: EGBHEG_00200 or EGBHEG_09735 or EGBHEG_10665
   KEGG R07276; MetaNetX MNXR110959